Beta oxidation of unsaturated fatty acids (n-7) (mitochondrial) in Homo sapiens
Subsystem of blankName (kaist-sbml/BtaSBML2964), a genome-scale metabolic model of Homo sapiens. It holds 17 reactions and 14 genes.

1. MAR03240, EC 1.3.8.7, 1.3.8.8, 1.3.8.9, 1.3.99.-
   (13Z)-eicosenoyl-CoA + FAD -> FADH2 + trans,cis-2,13-eicosadienoyl-CoA  (mitochondria)
   Genes: ACADM or ACADVL or ACAD9 or ACADL

2. MAR03241, EC 4.2.1.17
   H2O + trans,cis-2,13-eicosadienoyl-CoA -> 3(S)-hydroxy-13-cis-eicosenoyl-CoA  (mitochondria)
   Genes: EHHADH or ECHS1 or HADHA

3. MAR03242, EC 1.1.1.35, 1.1.1.211
   3(S)-hydroxy-13-cis-eicosenoyl-CoA + NAD+ -> 3-oxo-13-cis-eicosenoyl-CoA + H+ + NADH  (mitochondria)
   Genes: HADH or HSD17B10 or HADHA

4. MAR03243, EC 2.3.1.16, 1.1.1.211
   3-oxo-13-cis-eicosenoyl-CoA + CoA -> acetyl-CoA + cis-vaccenoyl-CoA  (mitochondria)
   Genes: (HADHA and HADHB) or ACAA2

5. MAR03244, EC 1.3.8.7, 1.3.8.8, 1.3.8.9, 1.3.99.-
   cis-vaccenoyl-CoA + FAD -> FADH2 + trans,cis-octadeca-2,11-dienoyl-CoA  (mitochondria)
   Genes: ACADM or ACADVL or ACAD9 or ACADL

6. MAR03245, EC 4.2.1.17
   H2O + trans,cis-octadeca-2,11-dienoyl-CoA -> (S)-3-hydroxy-11-cis-octadecenoyl-CoA  (mitochondria)
   Genes: EHHADH or ECHS1 or HADHA

7. MAR03246, EC 1.1.1.35, 1.1.1.211
   (S)-3-hydroxy-11-cis-octadecenoyl-CoA + NAD+ -> 3-oxo-11-cis-octadecenoyl-CoA + H+ + NADH  (mitochondria)
   Genes: HADH or HSD17B10 or HADHA

8. MAR03247, EC 2.3.1.16, 1.1.1.211
   3-oxo-11-cis-octadecenoyl-CoA + CoA -> acetyl-CoA + palmitoleoyl-CoA  (mitochondria)
   Genes: (HADHA and HADHB) or ACAA2

9. MAR03250, EC 1.3.8.7, 1.3.8.8, 1.3.8.9, 1.3.99.-
   FAD + palmitoleoyl-CoA -> FADH2 + trans,cis-hexadeca-2,9-dienoyl-CoA  (mitochondria)
   Genes: ACADM or ACADVL or ACAD9 or ACADL
   Evidence: PMID 1047780, 8973539, 11135616

10. MAR03252, EC 4.2.1.17
   H2O + trans,cis-hexadeca-2,9-dienoyl-CoA -> (S)-3-hydroxypalmitoleoyl-CoA  (mitochondria)
   Genes: EHHADH or ECHS1 or HADHA
   Evidence: PMID 9920399, 10407780, 9568246, 7923814

11. MAR03254, EC 1.1.1.35, 1.1.1.211
   (S)-3-hydroxypalmitoleoyl-CoA + NAD+ -> 3-oxopalmitoleoyl-CoA + H+ + NADH  (mitochondria)
   Genes: HADH or HSD17B10 or HADHA
   Evidence: PMID 7923814, 8319713, 11427448, 9920399

12. MAR03256, EC 2.3.1.16, 1.1.1.211
   3-oxopalmitoleoyl-CoA + CoA -> (7Z)-tetradecenoyl-CoA + acetyl-CoA  (mitochondria)
   Genes: (HADHA and HADHB) or ACAA2
   Evidence: PMID 7923814, 9920399, 9568246

13. MAR03258, EC 1.3.8.7, 1.3.8.8, 1.3.8.9, 1.3.99.-
   (7Z)-tetradecenoyl-CoA + FAD -> FADH2 + trans,cis-myristo-2,7-dienoyl-CoA  (mitochondria)
   Genes: ACADM or ACADVL or ACAD9 or ACADL
   Evidence: PMID 1047780, 8973539, 11135616

14. MAR03260, EC 4.2.1.17
   H2O + trans,cis-myristo-2,7-dienoyl-CoA -> cis-(3S)-hydroxytetradec-7-enoyl-CoA  (mitochondria)
   Genes: EHHADH or ECHS1 or HADHA
   Evidence: PMID 9568246, 7923814, 9920399, 10407780

15. MAR03262, EC 1.1.1.35, 1.1.1.211
   cis-(3S)-hydroxytetradec-7-enoyl-CoA + NAD+ -> 3-oxomyrist-7-enoyl-CoA + H+ + NADH  (mitochondria)
   Genes: HADH or HSD17B10 or HADHA
   Evidence: PMID 8319713, 11427448, 9920399, 7923814

16. MAR03264, EC 2.3.1.16, 1.1.1.211
   3-oxomyrist-7-enoyl-CoA + CoA -> (5Z)-dodecenoyl-CoA + acetyl-CoA  (mitochondria)
   Genes: (HADHA and HADHB) or ACAA2
   Evidence: PMID 9920399, 9568246, 7923814

17. 3-cis-Dodecenoyl-CoA delta3-cis-delta2-trans-isomerase (MAR03272), EC 5.3.3.8, 5.3.3.-
   (2E)-dodecenoyl-CoA <-> (5Z)-dodecenoyl-CoA  (mitochondria)
   Genes: ECH1 or ECI2 or ECI1
   Evidence: PMID 8486162
   KEGG R04100; MetaNetX MNXR108657, MNXR97183

Genes: ACADM, ACADVL, ACAD9, ACADL, EHHADH, ECHS1, HADHA, HADH, HSD17B10, HADHB, ACAA2, ECH1, ECI2, ECI1